One subsystem of AGORA2 Escherichia coli STEC EH250, a genome-scale metabolic model of Escherichia coli STEC EH250, version 2.01: 30 reactions and 24 genes.

1. 3-deoxy-D-manno-octulosonic-acid 8-phosphate synthease, reversible, EC 2.5.1.55
   D-Arabinose 5-phosphate + H2O + Phosphoenolpyruvate <-> 3-Deoxy-D-manno-octulosonate 8-phosphate + phosphate  (cytosol)
   Genes: ECSTECEH250_RS16545

2. 3-deoxy-manno-octulosonate-8-phosphatase, EC 3.1.3.45
   H2O + 3-Deoxy-D-manno-octulosonate 8-phosphate -> 3-Deoxy-D-manno-2-octulosonate + phosphate  (cytosol)
   Genes: ECSTECEH250_RS06195

3. 3-deoxy-manno-octulosonate cytidylyltransferase, EC 2.7.7.38
   CTP + 3-Deoxy-D-manno-2-octulosonate -> CMP-3-deoxy-D-manno-octulosonate + Diphosphate  (cytosol)
   Genes: ECSTECEH250_RS18530 or ECSTECEH250_RS07680

4. 3-deoxy-D-manno-octulosonic acid transferase, EC 2.4.99.13
   CMP-3-deoxy-D-manno-octulosonate + KDO-lipid IV(A) <-> CMP + H+ + KDO(2)-lipid IV(A)  (cytosol)

5. Endotoxin Synthesis (lauroyl transferase), EC 2.3.1.-
   Dodecanoyl-ACP (n-C12:0ACP) + KDO(2)-lipid IV(A) -> acyl carrier protein + KDO(2)-lipid IV(A) with laurate  (cytosol)
   Genes: ECSTECEH250_RS17405 or ECSTECEH250_RS10510 or ECSTECEH250_RS13045

6. Endotoxin Synthesis (myristoyl transferase), EC 2.3.1.-
   KDO(2)-lipid IV(A) with laurate + Myristoyl-ACP (n-C14:0ACP) -> acyl carrier protein + KDO(2)-lipid (A)  (cytosol)

7. heptosyltransferase I (LPS core synthesis), EC 2.4.1.-
   ADP-L-glycero-D-manno-heptose + KDO(2)-lipid (A) -> ADP + H+ + heptosyl-kdo2-lipidA  (cytosol)
   Genes: ECSTECEH250_RS04345

8. heptosyltransferase II (LPS core synthesis), EC 2.4.1.-
   ADP-L-glycero-D-manno-heptose + heptosyl-kdo2-lipidA -> ADP + H+ + heptosyl-heptosyl-kdo2-lipidA  (cytosol)
   Genes: ECSTECEH250_RS04350

9. LPS heptose kinase I (LPS core synthesis), EC 2.7.1.166
   ATP + heptosyl-heptosyl-kdo2-lipidA -> ADP + H+ + phospho-heptosyl-heptosyl-kdo2-lipidA  (cytosol)
   Genes: ECSTECEH250_RS04305

10. heptosyltransferase III (LPS core synthesis), EC 2.4.1.-
   ADP-L-glycero-D-manno-heptose + phospho-heptosyl-heptosyl-kdo2-lipidA -> ADP + H+ + heptosyl-phospho-heptosyl-heptosyl-kdo2-lipidA  (cytosol)
   Genes: ECSTECEH250_RS04295

11. LPS heptose kinase II (LPS core synthesis), EC 2.7.1.167
   ATP + heptosyl-phospho-heptosyl-heptosyl-kdo2-lipidA -> ADP + H+ + phospho-heptosyl-phospho-heptosyl-heptosyl-kdo2-lipidA  (cytosol)
   Genes: ECSTECEH250_RS04330

12. 3-deoxy-D-manno-octulosonic acid transferase III (LPS core biosynthesis), EC 2.4.99.12
   CMP-3-deoxy-D-manno-octulosonate + phospho-heptosyl-phospho-heptosyl-heptosyl-kdo2-lipidA -> CMP + H+ + kdo-phospho-heptosyl-phospho-heptosyl-heptosyl-kdo2-lipidA  (cytosol)
   Genes: ECSTECEH250_RS04335

13. rhamnosyltransferase I (LPS core biosynthesis), EC 2.4.1.-
   dTDP-L-rhamnose + kdo-phospho-heptosyl-phospho-heptosyl-heptosyl-kdo2-lipidA -> dTDP + H+ + inner core oligosaccharide lipid A (E coli)  (cytosol)

14. glucosyltransferase I (LPS core synthesis), EC 2.4.1.-
   inner core oligosaccharide lipid A (E coli) + UDPglucose -> glucosyl-inner core oligosaccharide lipid A + H+ + UDP  (cytosol)
   Genes: ECSTECEH250_RS04300

15. galactosyltransferase I (LPS core synthesis), EC 2.4.1.-
   glucosyl-inner core oligosaccharide lipid A + UDPglucose -> galactosyl-glucosyl-inner core oligosaccharide lipid A + H+ + UDP  (cytosol)
   Genes: ECSTECEH250_RS04315

16. glucosyltransferase II (LPS core synthesis), EC 2.4.1.-
   galactosyl-glucosyl-inner core oligosaccharide lipid A + UDPglucose -> glucosyl-galactosyl-glucosyl-inner core oligosaccharide lipid A + H+ + UDP  (cytosol)
   Genes: ECSTECEH250_RS04310

17. glucosyltransferase III (LPS core synthesis), EC 2.4.1.-
   glucosyl-galactosyl-glucosyl-inner core oligosaccharide lipid A + UDPglucose -> glucosyl-glucosyl-galactosyl-glucosyl-inner core oligosaccharide lipid A + H+ + UDP  (cytosol)

18. heptosyltransferase IV (LPS core synthesis), EC 2.4.1.56
   ADP-L-glycero-D-manno-heptose + glucosyl-glucosyl-galactosyl-glucosyl-inner core oligosaccharide lipid A -> ADP + core oligosaccharide lipid A + H+  (cytosol)
   Genes: ECSTECEH250_RS0125890

19. 3-deoxy-D-manno-octulosonic acid transferase, EC 2.4.99.12
   CMP-3-deoxy-D-manno-octulosonate + 2,3,23-Tetrakis(beta-hydroxymyristoyl)-D-glucosaminyl-1,6-beta-D-glucosamine 1,4-bisphosphate -> CMP + H+ + KDO-lipid IV(A)  (cytosol)

20. sedoheptulose 7-phosphate isomerase (reversible), EC 5.3.1.-
   Sedoheptulose 7-phosphate <-> D-Glycero-D-manno-heptose 7-phosphate  (cytosol)

21. D-glycero-D-manno-heptose 7-phosphate kinase, EC 2.7.1.167, 2.7.7.70
   ATP + D-Glycero-D-manno-heptose 7-phosphate -> ADP + D-Glycero-D-manno-heptose 1,7-bisphosphate + H+  (cytosol)

22. D-glycero-D-manno-heptose 1,7-bisphosphate phosphatase, EC 3.1.3.82, 3.1.3.83
   D-Glycero-D-manno-heptose 1,7-bisphosphate + H2O -> D-Glycero-D-manno-heptose 1-phosphate + phosphate  (cytosol)
   Genes: ECSTECEH250_RS22195

23. D-glycero-D-manno-hepose 1-phosphate adenyltransferase, EC 2.7.1.167, 2.7.7.70
   ATP + D-Glycero-D-manno-heptose 1-phosphate + H+ -> ADP-D-glycero-D-manno-heptose + Diphosphate  (cytosol)

24. ADP-D-glycero-D-manno-heptose epimerase, EC 5.1.3.20
   ADP-D-glycero-D-manno-heptose -> ADP-L-glycero-D-manno-heptose  (cytosol)
   Genes: ECSTECEH250_RS04355

25. dTDP-4-dehydrorhamnose reductase, reversible, EC 1.1.1.133
   dTDP-4-dehydro-6-deoxy-L-mannose(2-) + H+ + NADPH <-> dTDP-L-rhamnose + NADP+  (cytosol)

26. UDP-3-O-acetylglucosamine deacetylase, EC 3.5.1.108
   H2O + UDP-3-O-(3-hydroxytetradecanoyl)-N-acetylglucosamine -> Acetate + UDP-3-O-(3-hydroxytetradecanoyl)-D-glucosamine  (cytosol)
   Genes: ECSTECEH250_RS22705

27. UDP-3-O-(3-hydroxymyristoyl)glucosamine acyltransferase, EC 2.3.1.191
   (R)-3-Hydroxytetradecanoyl-[acyl-carrier protein] + UDP-3-O-(3-hydroxytetradecanoyl)-D-glucosamine -> acyl carrier protein + H+ + UDP-2,3-bis(3-hydroxytetradecanoyl)glucosamine  (cytosol)
   Genes: ECSTECEH250_RS22305

28. Lipid A disaccaride synthase, EC 2.4.1.182
   2,3-Bis(3-hydroxytetradecanoyl)-beta-D-glucosaminyl 1-phosphate + UDP-2,3-bis(3-hydroxytetradecanoyl)glucosamine -> H+ + Lipid A Disaccharide + UDP  (cytosol)
   Genes: ECSTECEH250_RS22290

29. Tetraacyldisaccharide 4kinase, EC 2.7.1.130
   ATP + Lipid A Disaccharide -> ADP + H+ + 2,3,23-Tetrakis(beta-hydroxymyristoyl)-D-glucosaminyl-1,6-beta-D-glucosamine 1,4-bisphosphate  (cytosol)
   Genes: ECSTECEH250_RS18545

30. UDP-sugar hydrolase, EC 3.6.1.45
   H2O + UDP-2,3-bis(3-hydroxytetradecanoyl)glucosamine -> 2 H+ + 2,3-Bis(3-hydroxytetradecanoyl)-beta-D-glucosaminyl 1-phosphate + UMP  (cytosol)
   Genes: ECSTECEH250_RS20590

Genes: ECSTECEH250_RS04355, ECSTECEH250_RS17405, ECSTECEH250_RS10510, ECSTECEH250_RS13045, ECSTECEH250_RS04315, ECSTECEH250_RS04300, ECSTECEH250_RS04310, ECSTECEH250_RS22195, ECSTECEH250_RS04305, ECSTECEH250_RS04330, ECSTECEH250_RS04345, ECSTECEH250_RS04350, ECSTECEH250_RS04295, ECSTECEH250_RS0125890, ECSTECEH250_RS18530, ECSTECEH250_RS07680, ECSTECEH250_RS06195, ECSTECEH250_RS16545, ECSTECEH250_RS22290, ECSTECEH250_RS04335, ECSTECEH250_RS18545, ECSTECEH250_RS22305, ECSTECEH250_RS22705, ECSTECEH250_RS20590

Subsystem: Lipopolysaccharide biosynthesis